AGORA2 Lactobacillus rhamnosus R0011: Propanoate metabolism
Organism: Lactobacillus rhamnosus R0011
11 reactions and 22 genes.
Reactions are grouped by the subsystem they have in other AGORA2 strains.

- 2-Hydroxybutyrate + NAD+ <-> 2-Oxobutanoate + H+ + NADH in the cytoplasm. 2-Hydroxybutyrate:NAD+ Oxidoreductase (EC 1.1.1.27), encoded by WP_005684194.1 or R0011_RS08555 or R0011_RS11430 or R0011_RS04525 or R0011_RS08865 or EL173_RS12990. Rhea 36374; KEGG R01000; MetaNetX MNXR94796.
- 2-Oxobutanoate + CoA -> Formate + Propanoyl-CoA in the cytoplasm. 2-Oxobutanoate formate lyase (EC 2.3.1.54), encoded by R0011_RS10960. MetaNetX MNXR3938.
- choloyl-CoA(4-) + Propanoyl-CoA <-> 3alpha,7alpha,12alpha-trihydroxy-24-oxo-5beta-cholestan-26-oyl-CoA(4-) + CoA in the cytoplasm. Propanoyl-CoA:acetyl-CoA C-acyltransferase, encoded by R0011_RS06925.
- phosphate + Propanoyl-CoA -> CoA + Propanoyl phosphate in the cytoplasm. Phosphate acetyltransferase (EC 2.3.1.8), encoded by WP_005711880.1 or R0011_RS12805. MetaNetX MNXR4501.
- ADP + Propanoyl phosphate <-> ATP + Propionate in the cytoplasm. Propionate kinase (EC 2.7.2.1), encoded by R0011_RS01155 or WP_005714337.1 or R0011_RS06245 or WP_005713164.1. MetaNetX MNXR4375.
- (S)-methylmalonyl-CoA(5-) + Pyruvate <-> Oxaloacetate + Propanoyl-CoA in the cytoplasm. S 2 Methyl 3 oxopropanoyl CoA pyruvate carboxyltransferase, encoded by WP_005713889.1 or R0011_RS10780. MetaNetX MNXR84576.
- Malonyl-CoA + Pyruvate <-> Acetyl-CoA + Oxaloacetate in the cytoplasm. Malonyl CoA pyruvate carboxytransferase, encoded by WP_005713889.1 or R0011_RS10780. MetaNetX MNXR14578.
- Acetoacetate + ATP + CoA -> Acetoacetyl-CoA + AMP + Diphosphate in the cytoplasm. Acetoacetyl Coenzyme A:Acetate Coa-Transferase (EC 6.2.1.16), encoded by R0011_RS02865 and unknown gene. Rhea 16120; KEGG R01357; MetaNetX MNXR95136.
- ATP + H+ + Isobutyrate, 2-Methylpropanoate <-> 2-Methylpropanoyl phosphate + ADP in the cytoplasm. ATP:branched-chain-fatty-acid 1-phosphotransferase, encoded by WP_005714313.1 or EL173_RS11095.
- H2O + (S)-methylmalonyl-CoA(5-) <-> Methylmalonate + CoA + H+ in the cytoplasm. (S)-Methylmalonyl-CoA hydrolase, encoded by R0011_RS02135. MetaNetX MNXR84987.
- CoA + 3-oxopropanoate + NADP+ <-> H+ + Malonyl-CoA + NADPH in the cytoplasm. 3-Oxopropanoate:NADP+ oxidoreductase (decarboxylating, CoA-acetylating), encoded by R0011_RS06610 or WP_005710900.1. MetaNetX MNXR8994.